One subsystem of AGORA2 Vibrio parahaemolyticus FORC 008, a genome-scale metabolic model of Vibrio parahaemolyticus FORC 008, version 2.01: 9 reactions and 9 genes.

reaction | equation | compartment | EC | gene rule | PMID
Ferrochelatase, Cytosol | Fe2+ + Protoporphyrin → 2 H+ + Protoheme | cytosol | - | Vibrio_parahaemolyticus_FORC_008__.RAST.CDS.2226 | -
Heme O synthase | Farnesyl diphosphate + H2O + Protoheme → Heme O + Diphosphate | cytosol | 2.5.1.- | Vibrio_parahaemolyticus_FORC_008__.RAST.CDS.3567 or Vibrio_parahaemolyticus_FORC_008__.RAST.CDS.3661 | -
glutamate-1-semialdehyde aminotransferase | L-Glutamate 1-semialdehyde ⇌ 5-Amino-4-oxopentanoate | cytosol | 5.4.3.8 | Vibrio_parahaemolyticus_FORC_008__.RAST.CDS.550 | -
Porphobilinogen Synthase | 2 5-Amino-4-oxopentanoate → 2 H2O + H+ + Porphobilinogen | cytosol | 4.2.1.24 | Vibrio_parahaemolyticus_FORC_008__.RAST.CDS.2911 | -
Hydroxymethylbilane Synthase | H2O + 4 Porphobilinogen → Hydroxymethylbilane + 4 Ammonium | cytosol | 2.5.1.61, 4.3.1.8 | Vibrio_parahaemolyticus_FORC_008__.RAST.CDS.58 | -
Uroporphyrinogen-Iii Synthase | Hydroxymethylbilane → H2O + Uroporphyrinogen III | cytosol | 4.2.1.75 | Vibrio_parahaemolyticus_FORC_008__.RAST.CDS.57 | -
Uroporphyrinogen Decarboxylase (Uroporphyrinogen Iii) | 4 H+ + Uroporphyrinogen III → 4 CO2 + Coproporphyrinogen III | cytosol | 4.1.1.37 | Vibrio_parahaemolyticus_FORC_008__.RAST.CDS.129 | -
Coproporphyrinogen Oxidase (O2 Required) | Coproporphyrinogen III + 2 H+ + O2 → 2 CO2 + 2 H2O + Protoporphyrinogen IX | cytosol | 1.3.3.3 | Vibrio_parahaemolyticus_FORC_008__.RAST.CDS.2982 | -
uroporphyrinogen decarboxylase (uroporphyrinogen I) | UroporphyrinogenI + 4 H+ → 4 CO2 + Coproporphyrinogen I | cytosol | 4.1.1.37 | Vibrio_parahaemolyticus_FORC_008__.RAST.CDS.129 | -

Subsystem: Heme synthesis